One subsystem of Model Exported from COBRA Toolbox (jensenlab/BacterAI), a genome-scale metabolic model of an organism or community that the file does not name: 12 reactions and 8 genes.
The model file names no subsystems; reactions are grouped by the subsystem or pathway that their identifiers have in BiGG, VMH, KEGG or MetaCyc, so a group may be only a fragment of its pathway.

- NAD + 3-Isopropylmalate <-> NADH + H+ + 2-isopropyl-3-oxosuccinate in the cytosol. 3-Isopropylmalate:NAD+ oxidoreductase (EC 1.1.1.85), encoded by SSA_0977.
- H+ + 2-isopropyl-3-oxosuccinate -> CO2 + 4-Methyl-2-oxopentanoate in the cytosol. 2-Oxo-4-methyl-3-carboxypentanoate decarboxylation, encoded by non-enzymatic.
- H2O + Acetyl-CoA + 3-Methyl-2-oxobutanoate -> CoA + H+ + 2-Isopropylmalate in the cytosol. 3-Carboxy-3-hydroxy-4-methylpentanoate 3-methyl-2-oxobutanoate-lyase (EC 2.3.3.13), encoded by SSA_0975.
- L-Alanine + 3-Methyl-2-oxobutanoate <-> Pyruvate + L-Valine in the cytosol. L-Valine:pyruvate aminotransferase (EC 2.6.1.66), encoded by SSA_0564.
- Pyruvate + H+ + 2-Oxobutyrate -> CO2 + 2-Aceto-2-hydroxybutanoate in the cytosol. 2-aceto-2-hydroxybutanoate synthase (EC 2.2.1.6), encoded by SSA_1969 and SSA_1970.
- 2-Aceto-2-hydroxybutanoate <-> (R)-3-Hydroxy-3-methyl-2-oxopentanoate in the cytosol. (S)-2-Aceto-2-hydroxybutanoate:NADP+ oxidoreductase (isomerizing) (EC 1.1.1.86), encoded by SSA_1968.
- NADPH + H+ + (R)-3-Hydroxy-3-methyl-2-oxopentanoate <-> NADP + 2,3-Dihydroxy-3-methylvalerate in the cytosol. (R)-2,3-Dihydroxy-3-methylpentanoate:NADP+ oxidoreductase (EC 1.1.1.86), encoded by SSA_1968.
- 2,3-Dihydroxy-3-methylvalerate -> H2O + (S)-3-Methyl-2-oxopentanoate in the cytosol. (R)-2,3-Dihydroxy-3-methylpentanoate hydro-lyase (EC 4.2.1.9), encoded by SSA_2286.
- 2 Pyruvate + H+ -> CO2 + (S)-2-Acetolactate in the cytosol. (S)-2-acetolactate pyruvate-lyase (carboxylating) (EC 2.2.1.6), encoded by SSA_1969 and SSA_1970.
- (S)-2-Acetolactate <-> 2-Oxo-3-hydroxyisovalerate in the cytosol. (S)-2-Acetolactate methylmutase (EC 1.1.1.86), encoded by SSA_1968.
- NADPH + H+ + 2-Oxo-3-hydroxyisovalerate <-> NADP + (R)-2,3-Dihydroxy-isovalerate in the cytosol. (R)-2,3-Dihydroxy-3-methylbutanoate:NADP+ oxidoreductase (EC 1.1.1.86), encoded by SSA_1968.
- (R)-2,3-Dihydroxy-isovalerate -> H2O + 3-Methyl-2-oxobutanoate in the cytosol. (R)-2,3-Dihydroxy-3-methylbutanoate hydro-lyase (EC 4.2.1.9), encoded by SSA_2286.

Subsystem: Valine, leucine and isoleucine biosynthesis